Arachidonic acid metabolism in Clostridium saccharolyticum (strain ATCC 35040 / DSM 2544 / NRCC 2533 / WM1)
Subsystem of Path2Models BMID000000141057, a genome-scale metabolic model of Clostridium saccharolyticum (strain ATCC 35040 / DSM 2544 / NRCC 2533 / WM1). It holds 3 reactions and 2 genes.
The model assigns no subsystems; reactions are grouped by the KEGG pathway of their KEGG reaction, so a group may be only a fragment of its pathway. Arrows are two-way because the pipeline did not curate directions.

1. Glutathione: 15-HPETE oxidoreductase (MNXR17089_i), EC 1.11.1.9
   15(S)-HPETE(1-) + 2 glutathione ⇌ glutathione disulfide(2-) + H2O + 15(S)-HETE(1-)  (intracellular)
   Genes: Closa_3201

2. Glutathione: 5-HPETE oxidoreductase (MNXR60350_i), EC 1.11.1.9
   2 glutathione + 5(S)-HPTE ⇌ glutathione disulfide(2-) + H2O + 5-hydroxy-6E,8Z,11Z,14Z-icosatetraenoate  (intracellular)
   Genes: Closa_3201

3. R05055 (MNXR3343_i), EC 2.3.2.-, 2.3.2.2, 3.4.13.19, 3.4.14.6
   H2O + leukotriene D4 ⇌ leukotriene E4(1-) + glycine  (intracellular)
   Genes: MetaCyc_GHTP_2211_MONOMER